One subsystem of AGORA2 Salmonella enterica subsp enterica serovar Typhimurium str T000240, a genome-scale metabolic model of Salmonella enterica subsp enterica serovar Typhimurium str T000240, version 2.01: 15 reactions and 19 genes.

- D-ribulose 5-phosphate(2-) -> 3,4-dihydroxy-2-butanone 4-phosphate + Formate + H+ in the cytosol. 3,4-Dihydroxy-2-butanone-4-phosphate synthase (EC 4.1.99.12), encoded by 718274.8.3389_6.peg.
- 4-(1-D-Ribitylamino)-5-aminouracil + 3,4-dihydroxy-2-butanone 4-phosphate -> 6,7-Dimethyl-8-(1-D-ribityl)lumazine + 2 H2O + phosphate in the cytosol. riboflavin synthase (EC 2.5.1.9), encoded by 718274.8.497_8.peg.
- 2 6,7-Dimethyl-8-(1-D-ribityl)lumazine -> 4-(1-D-Ribitylamino)-5-aminouracil + Riboflavin in the cytosol. riboflavin synthase (EC 2.5.1.9), encoded by 718274.8.1493_10.peg.
- CTP + Riboflavin <-> CDP + FMN + H+ in the cytosol. CTP:riboflavin 5-phosphotransferase, encoded by WP_000706459.1.
- FMN + H2O -> phosphate + Riboflavin in the cytosol. Acid Phosphatase (FMN) (EC 3.1.3.2), encoded by WP_000217910.1 or WP_010988986.1 or WP_000985572.1.
- ATP + Riboflavin -> ADP + FMN + H+ in the cytosol. Riboflavin Kinase (EC 2.7.1.26), encoded by 718274.8.48_19_17.peg.
- ATP + FMN + H+ -> FAD + Diphosphate in the cytosol. FMN Adenylyltransferase (EC 2.7.7.2), encoded by 718274.8.48_19_17.peg.
- 2,5-Diamino-6-(ribosylamino)-4-(3H)-pyrimidinone 5-phosphate + H2O + H+ -> 5-Amino-6-(5-phosphoribosylamino)uracil + Ammonium in the cytosol. diaminohydroxyphosphoribosylaminopryrimidine deaminase (25drapp) (EC 3.5.4.26), encoded by 718274.8.496_2_5.peg.
- 5-Amino-6-(5-phosphoribosylamino)uracil + H+ + NADPH -> 5-Amino-6-(5-phosphoribitylamino)uracil + NADP+ in the cytosol. 5-amino-6-(5-phosphoribosylamino)uracil reductase (EC 1.1.1.193), encoded by 718274.8.496_2_5.peg.
- 5-Amino-6-(5-phosphoribitylamino)uracil + H2O -> 4-(1-D-Ribitylamino)-5-aminouracil + phosphate in the cytosol. pyrimidine phosphatase (EC 3.1.3.-), no gene assigned.
- 4 Fe2+ + 4 H+ + O2 -> 4 Fe3+ + 2 H2O in the cytosol. Ferroxidase (EC 1.16.3.1), encoded by AX02_RS08185.
- GTP + 3 H2O -> 2,5-Diamino-6-hydroxy-4-(5-phosphoribosylamino)-pyrimidine + Formate + 2 H+ + Diphosphate in the cytosol. GTP cyclohydrolase II (EC 3.5.4.25), encoded by 718274.8.1792.peg.
- 2,5-Diamino-6-hydroxy-4-(5-phosphoribosylamino)-pyrimidine + H2O + H+ -> 5-Amino-6-(5-phosphoribosylamino)uracil + Ammonium in the cytosol. diaminohydroxyphosphoribosylaminopyrimidine deaminase (EC 3.5.4.26), encoded by AX02_RS05990 and AX02_RS05990.
- ATP + GTP -> AMP + Guanosine 3-diphosphate 5-triphosphate + H+ in the cytosol. GTP diphosphokinase (EC 2.7.6.5), encoded by AX02_RS19800 or AX02_RS24025.
- H2O + NMN -> phosphate + N-Ribosylnicotinamide in the cytosol. 5-Nucleotidase (dTMP) (EC 3.1.3.35, 3.1.3.5, 3.1.3.89), encoded by (AX02_RS01175 or AX02_RS06415 or WP_044815488.1 or AX02_RS03940) or AX02_RS01925.

Subsystem: Vitamin B2 metabolism